A KEGG organism pathway
Organism: Emticicia sp. 21SJ11W-3 (Prokaryotes > Bacteria > Bacteroidota > Emticicia)
Genes are placed on KEGG's reference pathway by orthology. The organism may not use every step.

Reaction sequence 1
1) Acetyl-[acyl-carrier protein] + Malonyl-[acyl-carrier protein] => Acetoacetyl-[acp]. Acetyl-[acyl-carrier protein] + Malonyl-[acyl-carrier protein] <=> Acetoacetyl-[acp] + CO2 + Acyl-carrier protein (R04355, EC 2.3.1.179). Catalysed by 3-oxoacyl-[acyl-carrier-protein] synthase II: fabF (MB380_00290).
2) Acetoacetyl-[acp] => (3R)-3-Hydroxybutanoyl-[acyl-carrier protein]. (3R)-3-Hydroxybutanoyl-[acyl-carrier protein] + NADP+ <=> Acetoacetyl-[acp] + NADPH + H+ (R04533, EC 1.1.1.100). Catalysed by 3-oxoacyl-[acyl-carrier protein] reductase: fabG (MB380_11490).
3) (3R)-3-Hydroxybutanoyl-[acyl-carrier protein] => But-2-enoyl-[acyl-carrier protein]. (3R)-3-Hydroxybutanoyl-[acyl-carrier protein] <=> But-2-enoyl-[acyl-carrier protein] + H2O (R04428, EC 4.2.1.59). Catalysed by UDP-3-O-[3-hydroxymyristoyl] N-acetylglucosamine deacetylase / 3-hydroxyacyl-[acyl-carrier-protein] dehydratase: MB380_04835.
4) But-2-enoyl-[acyl-carrier protein] => Butyryl-[acp]. Butyryl-[acp] + NAD+ <=> But-2-enoyl-[acyl-carrier protein] + NADH + H+ (R04429, EC 1.3.1.9). Catalysed by enoyl-[acyl-carrier protein] reductase I: MB380_19595. Alternatively: Butyryl-[acp] + NADP+ <=> But-2-enoyl-[acyl-carrier protein] + NADPH + H+ (R04430, EC 1.3.1.10). Catalysed by enoyl-[acyl-carrier protein] reductase I: MB380_19595.
5) Butyryl-[acp] + Malonyl-[acyl-carrier protein] => 3-Oxohexanoyl-[acp]. Butyryl-[acp] + Malonyl-[acyl-carrier protein] <=> 3-Oxohexanoyl-[acp] + CO2 + Acyl-carrier protein (R04952, EC 2.3.1.179). Catalysed by 3-oxoacyl-[acyl-carrier-protein] synthase II: fabF.
6) 3-Oxohexanoyl-[acp] => (3R)-3-Hydroxyhexanoyl-[acyl-carrier protein]. (3R)-3-Hydroxyhexanoyl-[acyl-carrier protein] + NADP+ <=> 3-Oxohexanoyl-[acp] + NADPH + H+ (R04953, EC 1.1.1.100). Catalysed by 3-oxoacyl-[acyl-carrier protein] reductase: fabG.
7) (3R)-3-Hydroxyhexanoyl-[acyl-carrier protein] => trans-Hex-2-enoyl-[acp]. (3R)-3-Hydroxyhexanoyl-[acyl-carrier protein] <=> trans-Hex-2-enoyl-[acp] + H2O (R04954, EC 4.2.1.59). Catalysed by UDP-3-O-[3-hydroxymyristoyl] N-acetylglucosamine deacetylase / 3-hydroxyacyl-[acyl-carrier-protein] dehydratase: MB380_04835.
8) trans-Hex-2-enoyl-[acp] => Hexanoyl-[acp]. Hexanoyl-[acp] + NAD+ <=> trans-Hex-2-enoyl-[acp] + NADH + H+ (R04955, EC 1.3.1.9). Catalysed by enoyl-[acyl-carrier protein] reductase I: MB380_19595. Alternatively: Hexanoyl-[acp] + NADP+ <=> trans-Hex-2-enoyl-[acp] + NADPH + H+ (R04956, EC 1.3.1.10). Catalysed by enoyl-[acyl-carrier protein] reductase I: MB380_19595.
9) Hexanoyl-[acp] + Malonyl-[acyl-carrier protein] => 3-Oxooctanoyl-[acp]. Hexanoyl-[acp] + Malonyl-[acyl-carrier protein] <=> 3-Oxooctanoyl-[acp] + CO2 + Acyl-carrier protein (R04957, EC 2.3.1.179). Catalysed by 3-oxoacyl-[acyl-carrier-protein] synthase II: fabF.
10) 3-Oxooctanoyl-[acp] => (3R)-3-Hydroxyoctanoyl-[acyl-carrier protein]. (3R)-3-Hydroxyoctanoyl-[acyl-carrier protein] + NADP+ <=> 3-Oxooctanoyl-[acp] + NADPH + H+ (R04536, EC 1.1.1.100). Catalysed by 3-oxoacyl-[acyl-carrier protein] reductase: fabG.
11) (3R)-3-Hydroxyoctanoyl-[acyl-carrier protein] => trans-Oct-2-enoyl-[acp]. (3R)-3-Hydroxyoctanoyl-[acyl-carrier protein] <=> trans-Oct-2-enoyl-[acp] + H2O (R04537, EC 4.2.1.59). Catalysed by UDP-3-O-[3-hydroxymyristoyl] N-acetylglucosamine deacetylase / 3-hydroxyacyl-[acyl-carrier-protein] dehydratase: MB380_04835.
12) trans-Oct-2-enoyl-[acp] => Octanoyl-[acp]. Octanoyl-[acp] + NAD+ <=> trans-Oct-2-enoyl-[acp] + NADH + H+ (R04958, EC 1.3.1.9). Catalysed by enoyl-[acyl-carrier protein] reductase I: MB380_19595. Alternatively: Octanoyl-[acp] + NADP+ <=> trans-Oct-2-enoyl-[acp] + NADPH + H+ (R04959, EC 1.3.1.10). Catalysed by enoyl-[acyl-carrier protein] reductase I: MB380_19595.
13) Octanoyl-[acp] + Malonyl-[acyl-carrier protein] => 3-Oxodecanoyl-[acp]. Octanoyl-[acp] + Malonyl-[acyl-carrier protein] <=> 3-Oxodecanoyl-[acp] + CO2 + Acyl-carrier protein (R04960, EC 2.3.1.179). Catalysed by 3-oxoacyl-[acyl-carrier-protein] synthase II: fabF.
14) 3-Oxodecanoyl-[acp] => (3R)-3-Hydroxydecanoyl-[acyl-carrier protein]. (3R)-3-Hydroxydecanoyl-[acyl-carrier protein] + NADP+ <=> 3-Oxodecanoyl-[acp] + NADPH (R04534, EC 1.1.1.100). Catalysed by 3-oxoacyl-[acyl-carrier protein] reductase: fabG.
15) (3R)-3-Hydroxydecanoyl-[acyl-carrier protein] => trans-Dec-2-enoyl-[acp]. (3R)-3-Hydroxydecanoyl-[acyl-carrier protein] <=> trans-Dec-2-enoyl-[acp] + H2O (R04535, EC 4.2.1.59). Catalysed by UDP-3-O-[3-hydroxymyristoyl] N-acetylglucosamine deacetylase / 3-hydroxyacyl-[acyl-carrier-protein] dehydratase: MB380_04835.
16) trans-Dec-2-enoyl-[acp] => Decanoyl-[acp]. Decanoyl-[acp] + NAD+ <=> trans-Dec-2-enoyl-[acp] + NADH + H+ (R04961, EC 1.3.1.9). Catalysed by enoyl-[acyl-carrier protein] reductase I: MB380_19595. Alternatively: Decanoyl-[acp] + NADP+ <=> trans-Dec-2-enoyl-[acp] + NADPH + H+ (R04962, EC 1.3.1.10). Catalysed by enoyl-[acyl-carrier protein] reductase I: MB380_19595.
17) Decanoyl-[acp] + Malonyl-[acyl-carrier protein] => 3-Oxododecanoyl-[acp]. Decanoyl-[acp] + Malonyl-[acyl-carrier protein] <=> 3-Oxododecanoyl-[acp] + CO2 + Acyl-carrier protein (R04963, EC 2.3.1.179). Catalysed by 3-oxoacyl-[acyl-carrier-protein] synthase II: fabF.
18) 3-Oxododecanoyl-[acp] => (3R)-3-Hydroxydodecanoyl-[acyl-carrier protein]. (3R)-3-Hydroxydodecanoyl-[acyl-carrier protein] + NADP+ <=> 3-Oxododecanoyl-[acp] + NADPH + H+ (R04964, EC 1.1.1.100). Catalysed by 3-oxoacyl-[acyl-carrier protein] reductase: fabG.
19) (3R)-3-Hydroxydodecanoyl-[acyl-carrier protein] => trans-Dodec-2-enoyl-[acp]. (3R)-3-Hydroxydodecanoyl-[acyl-carrier protein] <=> trans-Dodec-2-enoyl-[acp] + H2O (R04965, EC 4.2.1.59). Catalysed by UDP-3-O-[3-hydroxymyristoyl] N-acetylglucosamine deacetylase / 3-hydroxyacyl-[acyl-carrier-protein] dehydratase: MB380_04835.
20) trans-Dodec-2-enoyl-[acp] => Dodecanoyl-[acyl-carrier protein]. Dodecanoyl-[acyl-carrier protein] + NAD+ <=> trans-Dodec-2-enoyl-[acp] + NADH + H+ (R04724, EC 1.3.1.9). Catalysed by enoyl-[acyl-carrier protein] reductase I: MB380_19595. Alternatively: Dodecanoyl-[acyl-carrier protein] + NADP+ <=> trans-Dodec-2-enoyl-[acp] + NADPH + H+ (R04725, EC 1.3.1.10). Catalysed by enoyl-[acyl-carrier protein] reductase I: MB380_19595.
21) Dodecanoyl-[acyl-carrier protein] + Malonyl-[acyl-carrier protein] => 3-Oxotetradecanoyl-[acp]. Dodecanoyl-[acyl-carrier protein] + Malonyl-[acyl-carrier protein] <=> 3-Oxotetradecanoyl-[acp] + CO2 + Acyl-carrier protein (R04726, EC 2.3.1.179). Catalysed by 3-oxoacyl-[acyl-carrier-protein] synthase II: fabF.
22) 3-Oxotetradecanoyl-[acp] => (3R)-3-Hydroxytetradecanoyl-[acyl-carrier protein]. (3R)-3-Hydroxytetradecanoyl-[acyl-carrier protein] + NADP+ <=> 3-Oxotetradecanoyl-[acp] + NADPH + H+ (R04566, EC 1.1.1.100). Catalysed by 3-oxoacyl-[acyl-carrier protein] reductase: fabG.
23) (3R)-3-Hydroxytetradecanoyl-[acyl-carrier protein] => trans-Tetradec-2-enoyl-[acp]. (3R)-3-Hydroxytetradecanoyl-[acyl-carrier protein] <=> trans-Tetradec-2-enoyl-[acp] + H2O (R04568, EC 4.2.1.59). Catalysed by UDP-3-O-[3-hydroxymyristoyl] N-acetylglucosamine deacetylase / 3-hydroxyacyl-[acyl-carrier-protein] dehydratase: MB380_04835.
24) trans-Tetradec-2-enoyl-[acp] => Tetradecanoyl-[acp]. Tetradecanoyl-[acp] + NAD+ <=> trans-Tetradec-2-enoyl-[acp] + NADH + H+ (R04966, EC 1.3.1.9). Catalysed by enoyl-[acyl-carrier protein] reductase I: MB380_19595. Alternatively: Tetradecanoyl-[acp] + NADP+ <=> trans-Tetradec-2-enoyl-[acp] + NADPH + H+ (R04967, EC 1.3.1.10). Catalysed by enoyl-[acyl-carrier protein] reductase I: MB380_19595.
25) Tetradecanoyl-[acp] + Malonyl-[acyl-carrier protein] => 3-Oxohexadecanoyl-[acp]. Tetradecanoyl-[acp] + Malonyl-[acyl-carrier protein] <=> 3-Oxohexadecanoyl-[acp] + CO2 + Acyl-carrier protein (R04968, EC 2.3.1.179). Catalysed by 3-oxoacyl-[acyl-carrier-protein] synthase II: fabF.
26) 3-Oxohexadecanoyl-[acp] => (3R)-3-Hydroxypalmitoyl-[acyl-carrier protein]. (3R)-3-Hydroxypalmitoyl-[acyl-carrier protein] + NADP+ <=> 3-Oxohexadecanoyl-[acp] + NADPH + H+ (R04543, EC 1.1.1.100). Catalysed by 3-oxoacyl-[acyl-carrier protein] reductase: fabG.
27) (3R)-3-Hydroxypalmitoyl-[acyl-carrier protein] => trans-Hexadec-2-enoyl-[acp]. (3R)-3-Hydroxypalmitoyl-[acyl-carrier protein] <=> trans-Hexadec-2-enoyl-[acp] + H2O (R04544, EC 4.2.1.59). Catalysed by UDP-3-O-[3-hydroxymyristoyl] N-acetylglucosamine deacetylase / 3-hydroxyacyl-[acyl-carrier-protein] dehydratase: MB380_04835.
28) trans-Hexadec-2-enoyl-[acp] => Hexadecanoyl-[acp]. Hexadecanoyl-[acp] + NAD+ <=> trans-Hexadec-2-enoyl-[acp] + NADH + H+ (R04969, EC 1.3.1.9). Catalysed by enoyl-[acyl-carrier protein] reductase I: MB380_19595. Alternatively: Hexadecanoyl-[acp] + NADP+ <=> trans-Hexadec-2-enoyl-[acp] + NADPH + H+ (R04970, EC 1.3.1.10). Catalysed by enoyl-[acyl-carrier protein] reductase I: MB380_19595.

Reaction sequence 2
1) Palmitoyl-CoA => trans-Hexadec-2-enoyl-CoA. Palmitoyl-CoA + FAD <=> trans-Hexadec-2-enoyl-CoA + FADH2 (R01279, EC 1.3.3.6, 1.3.8.7). Catalysed by acyl-CoA oxidase: MB380_12645; acyl-CoA dehydrogenase: MB380_00990.
2) trans-Hexadec-2-enoyl-CoA <=> (S)-3-Hydroxyhexadecanoyl-CoA. (S)-3-Hydroxyhexadecanoyl-CoA <=> trans-Hexadec-2-enoyl-CoA + H2O (R04738, EC 4.2.1.17). Catalysed by 3-hydroxyacyl-CoA dehydrogenase / enoyl-CoA hydratase / 3-hydroxybutyryl-CoA epimerase: MB380_05840.
3) (S)-3-Hydroxyhexadecanoyl-CoA <=> 3-Oxopalmitoyl-CoA. (S)-3-Hydroxyhexadecanoyl-CoA + NAD+ <=> 3-Oxopalmitoyl-CoA + NADH + H+ (R04737, EC 1.1.1.35). Catalysed by 3-hydroxyacyl-CoA dehydrogenase / enoyl-CoA hydratase / 3-hydroxybutyryl-CoA epimerase: MB380_05840; 3-hydroxyacyl-CoA dehydrogenase: MB380_17960.
4) 3-Oxopalmitoyl-CoA <=> Tetradecanoyl-CoA + Acetyl-CoA. Tetradecanoyl-CoA + Acetyl-CoA <=> CoA + 3-Oxopalmitoyl-CoA (R03991, EC 2.3.1.16). Catalysed by acetyl-CoA acyltransferase: MB380_17965.
5) Tetradecanoyl-CoA => trans-Tetradec-2-enoyl-CoA. Tetradecanoyl-CoA + FAD <=> trans-Tetradec-2-enoyl-CoA + FADH2 (R03990, EC 1.3.3.6, 1.3.8.7). Catalysed by acyl-CoA oxidase: MB380_12645; acyl-CoA dehydrogenase: MB380_00990.
6) trans-Tetradec-2-enoyl-CoA <=> (S)-3-Hydroxytetradecanoyl-CoA. (S)-3-Hydroxytetradecanoyl-CoA <=> trans-Tetradec-2-enoyl-CoA + H2O (R04740, EC 4.2.1.17). Catalysed by 3-hydroxyacyl-CoA dehydrogenase / enoyl-CoA hydratase / 3-hydroxybutyryl-CoA epimerase: MB380_05840.
7) (S)-3-Hydroxytetradecanoyl-CoA <=> 3-Oxotetradecanoyl-CoA. (S)-3-Hydroxytetradecanoyl-CoA + NAD+ <=> 3-Oxotetradecanoyl-CoA + NADH (R04739, EC 1.1.1.35). Catalysed by 3-hydroxyacyl-CoA dehydrogenase / enoyl-CoA hydratase / 3-hydroxybutyryl-CoA epimerase: MB380_05840; 3-hydroxyacyl-CoA dehydrogenase: MB380_17960.
8) 3-Oxotetradecanoyl-CoA <=> Lauroyl-CoA + Acetyl-CoA. Lauroyl-CoA + Acetyl-CoA <=> CoA + 3-Oxotetradecanoyl-CoA (R03858, EC 2.3.1.16). Catalysed by acetyl-CoA acyltransferase: MB380_17965.
9) Lauroyl-CoA => 2-trans-Dodecenoyl-CoA. Lauroyl-CoA + FAD <=> 2-trans-Dodecenoyl-CoA + FADH2 (R03857, EC 1.3.3.6, 1.3.8.7). Catalysed by acyl-CoA oxidase: MB380_12645; acyl-CoA dehydrogenase: MB380_00990.
10) 2-trans-Dodecenoyl-CoA <=> (S)-3-Hydroxydodecanoyl-CoA. (S)-3-Hydroxydodecanoyl-CoA <=> 2-trans-Dodecenoyl-CoA + H2O (R04170, EC 4.2.1.17). Catalysed by 3-hydroxyacyl-CoA dehydrogenase / enoyl-CoA hydratase / 3-hydroxybutyryl-CoA epimerase: MB380_05840.
11) (S)-3-Hydroxydodecanoyl-CoA <=> 3-Oxododecanoyl-CoA. (S)-3-Hydroxydodecanoyl-CoA + NAD+ <=> 3-Oxododecanoyl-CoA + NADH + H+ (R04741, EC 1.1.1.35). Catalysed by 3-hydroxyacyl-CoA dehydrogenase / enoyl-CoA hydratase / 3-hydroxybutyryl-CoA epimerase: MB380_05840; 3-hydroxyacyl-CoA dehydrogenase: MB380_17960.
12) 3-Oxododecanoyl-CoA <=> Decanoyl-CoA + Acetyl-CoA. Decanoyl-CoA + Acetyl-CoA <=> CoA + 3-Oxododecanoyl-CoA (R04742, EC 2.3.1.16). Catalysed by acetyl-CoA acyltransferase: MB380_17965.
13) Decanoyl-CoA => trans-Dec-2-enoyl-CoA. Decanoyl-CoA + FAD <=> trans-Dec-2-enoyl-CoA + FADH2 (R04754, EC 1.3.3.6, 1.3.8.7). Catalysed by acyl-CoA oxidase: MB380_12645; acyl-CoA dehydrogenase: MB380_00990.
14) trans-Dec-2-enoyl-CoA <=> (S)-Hydroxydecanoyl-CoA. (S)-Hydroxydecanoyl-CoA <=> trans-Dec-2-enoyl-CoA + H2O (R04744, EC 4.2.1.17). Catalysed by 3-hydroxyacyl-CoA dehydrogenase / enoyl-CoA hydratase / 3-hydroxybutyryl-CoA epimerase: MB380_05840.
15) (S)-Hydroxydecanoyl-CoA <=> 3-Oxodecanoyl-CoA. (S)-Hydroxydecanoyl-CoA + NAD+ <=> 3-Oxodecanoyl-CoA + NADH + H+ (R04743, EC 1.1.1.35). Catalysed by 3-hydroxyacyl-CoA dehydrogenase: MB380_17960.
16) 3-Oxodecanoyl-CoA <=> Octanoyl-CoA + Acetyl-CoA. Octanoyl-CoA + Acetyl-CoA <=> CoA + 3-Oxodecanoyl-CoA (R03778, EC 2.3.1.16). Catalysed by acetyl-CoA acyltransferase: MB380_17965.
17) Octanoyl-CoA => trans-Oct-2-enoyl-CoA. Octanoyl-CoA + FAD <=> trans-Oct-2-enoyl-CoA + FADH2 (R03777, EC 1.3.3.6, 1.3.8.7). Catalysed by acyl-CoA oxidase: MB380_12645; acyl-CoA dehydrogenase: MB380_00990.
18) trans-Oct-2-enoyl-CoA <=> (S)-3-Hydroxyoctanoyl-CoA. (S)-3-Hydroxyoctanoyl-CoA <=> trans-Oct-2-enoyl-CoA + H2O (R04746, EC 4.2.1.17). Catalysed by 3-hydroxyacyl-CoA dehydrogenase / enoyl-CoA hydratase / 3-hydroxybutyryl-CoA epimerase: MB380_05840.
19) (S)-3-Hydroxyoctanoyl-CoA <=> 3-Oxooctanoyl-CoA. (S)-3-Hydroxyoctanoyl-CoA + NAD+ <=> 3-Oxooctanoyl-CoA + NADH + H+ (R04745, EC 1.1.1.35). Catalysed by 3-hydroxyacyl-CoA dehydrogenase / enoyl-CoA hydratase / 3-hydroxybutyryl-CoA epimerase: MB380_05840; 3-hydroxyacyl-CoA dehydrogenase: MB380_17960.
20) 3-Oxooctanoyl-CoA <=> Hexanoyl-CoA + Acetyl-CoA. Hexanoyl-CoA + Acetyl-CoA <=> CoA + 3-Oxooctanoyl-CoA (R04747, EC 2.3.1.16). Catalysed by acetyl-CoA acyltransferase: MB380_17965.
21) Hexanoyl-CoA => trans-Hex-2-enoyl-CoA. Hexanoyl-CoA + FAD <=> trans-Hex-2-enoyl-CoA + FADH2 (R04751, EC 1.3.3.6, 1.3.8.7). Catalysed by acyl-CoA oxidase: MB380_12645; acyl-CoA dehydrogenase: MB380_00990.
22) trans-Hex-2-enoyl-CoA <=> (S)-Hydroxyhexanoyl-CoA. (S)-Hydroxyhexanoyl-CoA <=> trans-Hex-2-enoyl-CoA + H2O (R04749, EC 4.2.1.17). Catalysed by 3-hydroxyacyl-CoA dehydrogenase / enoyl-CoA hydratase / 3-hydroxybutyryl-CoA epimerase: MB380_05840.
23) (S)-Hydroxyhexanoyl-CoA <=> 3-Oxohexanoyl-CoA. (S)-Hydroxyhexanoyl-CoA + NAD+ <=> 3-Oxohexanoyl-CoA + NADH + H+ (R04748, EC 1.1.1.35). Catalysed by 3-hydroxyacyl-CoA dehydrogenase / enoyl-CoA hydratase / 3-hydroxybutyryl-CoA epimerase: MB380_05840; 3-hydroxyacyl-CoA dehydrogenase: MB380_17960.
24) 3-Oxohexanoyl-CoA <=> Butanoyl-CoA + Acetyl-CoA. Acetyl-CoA + Butanoyl-CoA <=> CoA + 3-Oxohexanoyl-CoA (R01177, EC 2.3.1.16, 2.3.1.9). Catalysed by acetyl-CoA C-acetyltransferase: MB380_11075, MB380_17910; acetyl-CoA acyltransferase: MB380_17965.
25) Butanoyl-CoA <=> Crotonoyl-CoA. Butanoyl-CoA + FAD <=> FADH2 + Crotonoyl-CoA (R01175, EC 1.3.3.6, 1.3.8.7). Catalysed by acyl-CoA oxidase: MB380_12645; acyl-CoA dehydrogenase: MB380_00990.
26) Crotonoyl-CoA <=> (S)-3-Hydroxybutanoyl-CoA. (S)-3-Hydroxybutanoyl-CoA <=> Crotonoyl-CoA + H2O (R03026, EC 4.2.1.17). Catalysed by 3-hydroxyacyl-CoA dehydrogenase / enoyl-CoA hydratase / 3-hydroxybutyryl-CoA epimerase: MB380_05840.
27) (S)-3-Hydroxybutanoyl-CoA <=> Acetoacetyl-CoA. (S)-3-Hydroxybutanoyl-CoA + NAD+ <=> Acetoacetyl-CoA + NADH + H+ (R01975, EC 1.1.1.35). Catalysed by 3-hydroxyacyl-CoA dehydrogenase / enoyl-CoA hydratase / 3-hydroxybutyryl-CoA epimerase: MB380_05840; 3-hydroxyacyl-CoA dehydrogenase: MB380_17960.
28) Acetoacetyl-CoA <=> Acetyl-CoA. 2 Acetyl-CoA <=> CoA + Acetoacetyl-CoA (R00238, EC 2.3.1.16, 2.3.1.9). Catalysed by acetyl-CoA C-acetyltransferase: MB380_11075, MB380_17910; acetyl-CoA acyltransferase: MB380_17965.

Reaction sequence 3 (genes listed for only part of it)
1) Acetyl-CoA => Malonyl-CoA. ATP + Acetyl-CoA + HCO3- <=> ADP + Orthophosphate + Malonyl-CoA (R00742, EC 6.4.1.2). Catalysed by acetyl-CoA carboxylase, biotin carboxylase subunit: accC (MB380_01870); acetyl-CoA carboxylase carboxyl transferase subunit alpha: MB380_08620; acetyl-CoA carboxylase carboxyl transferase subunit beta: accD (MB380_21785); acetyl-CoA carboxylase biotin carboxyl carrier protein: accB (MB380_01875).
2) Malonyl-CoA => Malonyl-[acyl-carrier protein]. Malonyl-CoA + Acyl-carrier protein <=> CoA + Malonyl-[acyl-carrier protein] (R01626, EC 2.3.1.39). Catalysed by [acyl-carrier-protein] S-malonyltransferase: fabD (MB380_21050).
3) From the substrate of step 1: Acetyl-CoA => Acetyl-[acyl-carrier protein]. Reaction R01624. No gene is listed for this step.
4) Acetyl-[acyl-carrier protein] + Malonyl-[acyl-carrier protein] => Acetoacetyl-[acp]. Reaction R04355 (fabF), as in step 1 of reaction sequence 1.
  Alternative to steps 3-4: Acetyl-CoA + Malonyl-[acyl-carrier protein] => Acetoacetyl-[acp]. Acetyl-CoA + Malonyl-[acyl-carrier protein] <=> Acetoacetyl-[acp] + CoA + CO2 (R10707, EC 2.3.1.180). Catalysed by 3-oxoacyl-[acyl-carrier-protein] synthase III: MB380_01890, MB380_03080.

Further reactions
  (6Z,9Z,12Z,15Z,18Z,21Z)-Tetracosahexaenoyl-CoA => (2E,6Z,9Z,12Z,15Z,18Z,21Z)-Tetracosaheptaenoyl-CoA. (6Z,9Z,12Z,15Z,18Z,21Z)-Tetracosahexaenoyl-CoA + Oxygen <=> (2E,6Z,9Z,12Z,15Z,18Z,21Z)-Tetracosaheptaenoyl-CoA + Hydrogen peroxide (R07934, EC 1.3.3.6). Catalysed by acyl-CoA oxidase: MB380_12645.
  (6Z,9Z,12Z,15Z,18Z)-Tetracosapentaenoyl-CoA => (2E,6Z,9Z,12Z,15Z,18Z)-Tetracosahexaenoyl-CoA. (6Z,9Z,12Z,15Z,18Z)-Tetracosapentaenoyl-CoA + Oxygen <=> (2E,6Z,9Z,12Z,15Z,18Z)-Tetracosahexaenoyl-CoA + Hydrogen peroxide (R07950, EC 1.3.3.6). Catalysed by acyl-CoA oxidase: MB380_12645.
  Hexadecanoic acid => Palmitoyl-CoA. ATP + Hexadecanoic acid + CoA <=> AMP + Palmitoyl-CoA + Diphosphate (R01280, EC 6.2.1.3). Catalysed by long-chain-fatty-acid---CoA ligase: MB380_07415, MB380_19930, MB380_20945, MB380_21285.
  Hexadecanoyl-[acp] => 3-Oxostearoyl-[acp]. Hexadecanoyl-[acp] + Malonyl-[acyl-carrier protein] <=> 3-Oxostearoyl-[acp] + Acyl-carrier protein + CO2 (R07762, EC 2.3.1.179). Catalysed by 3-oxoacyl-[acyl-carrier-protein] synthase II: fabF.
  3-Oxostearoyl-[acp] => (3R)-3-Hydroxyoctadecanoyl-[acyl-carrier protein]. 3-Oxostearoyl-[acp] + NADPH + H+ <=> (3R)-3-Hydroxyoctadecanoyl-[acyl-carrier protein] + NADP+ (R07763, EC 1.1.1.100). Catalysed by 3-oxoacyl-[acyl-carrier protein] reductase: fabG.
  (2E)-Octadecenoyl-[acp] => Octadecanoyl-[acyl-carrier protein]. (2E)-Octadecenoyl-[acp] + NADH + H+ <=> Octadecanoyl-[acyl-carrier protein] + NAD+ (R07765, EC 1.3.1.9). Catalysed by enoyl-[acyl-carrier protein] reductase I: MB380_19595.
  Links Octadecanoyl-[acyl-carrier protein] and Oleoyl-[acyl-carrier protein]. Octadecanoyl-[acyl-carrier protein] + 2 Reduced ferredoxin + Oxygen + 2 H+ <=> Oleoyl-[acyl-carrier protein] + 2 Oxidized ferredoxin + 2 H2O (R03370, EC 1.14.19.2). Catalysed by acyl-[acyl-carrier protein] desaturase: MB380_21060.
  Links Stearoyl-CoA and Oleoyl-CoA. Stearoyl-CoA + 2 Ferrocytochrome b5 + Oxygen + 2 H+ <=> Oleoyl-CoA + 2 Ferricytochrome b5 + 2 H2O (R02222, EC 1.14.19.1). Catalysed by stearoyl-CoA desaturase (Delta-9 desaturase): MB380_10825, MB380_16255.

This pathway is Fatty acid metabolism - Emticicia sp. 21SJ11W-3.
KEGG pathway emz01212
Class: Pathway map

Modules complete in this genome
  beta-Oxidation, acyl-CoA synthesis (M00086)
  Fatty acid biosynthesis, initiation (M00082)
  Fatty acid biosynthesis, elongation (M00083)
  beta-Oxidation (M00087)
